One subsystem of 1496.5993.PATRIC.KEGGprot.bhi (csbl/cdifficile_diet_interactions), a genome-scale metabolic model of an organism or community that the file does not name: 13 reactions and 40 genes.
The model file names no subsystems; reactions are grouped by the subsystem or pathway that their identifiers have in BiGG, VMH, KEGG or MetaCyc, so a group may be only a fragment of its pathway.
Identifiers like cdf:CD630_00410 are KEGG genes, often of other species, which seem to stand in for this genome's matching genes.

1. Protein-N(pai)-phosphohistidine:sugar N(pai)-phosphotransferase, EC 2.7.1.69
   Dulcose + Protein N-pros-phosphohistidine <=> Galactitol 1-phosphate + Protein histidine  (cytosol)
   Genes: cdf:CD630_00410 or toc:Toce_1446 or pdc:CDIF630_00104 or cdf:CD630_23260 or cdc:CD196_2168 or cdf:CD630_00430 or cdf:CD630_22800 or cdf:CD630_10830 or cdf:CD630_22820 or cdf:CD630_23270 or cdc:CD196_2136

2. Protein-N(pai)-phosphohistidine:sugar N(pai)-phosphotransferase, EC 2.7.1.69
   beta-Lactose + Protein N-pros-phosphohistidine <=> Lactose-6-phosphate + Protein histidine  (cytosol)
   Genes: sscu:CEP64_06360 or sll:SLITO_v1c06890 or str:Sterm_3457 or ssch:LH95_06740 or roc:HF520_11835 or shu:SHYC_03370 or str:Sterm_3458 or sri:SELR_04240 or lalw:BTM29_10595 or cbv:U729_2187 or csb:CLSA_c41100 or eat:EAT1b_1051 or erm:EYR00_14535 or cia:BEN51_10670 or cac:CA_C2965

3. Protein-N(pai)-phosphohistidine:N-Acetyl-D-galactosamine N(pai)-phosphotransferase, EC 2.7.1.69
   N-Acetyl-beta-D-galactosamine + Protein N-pros-phosphohistidine <=> N-Acetyl-D-galactosamine 6-phosphate + Protein histidine  (cytosol)
   Genes: arf:AR1Y2_0555 or stea:C0679_02715

4. Sucrose Alpha-Glucohydrolase, EC 3.2.1.10, 3.2.1.20, 3.2.1.26
   Sucrose + H2O <=> D-Fructose + ALPHA-D-GLUCOSE  (cytosol)
   Genes: bif:N288_07385 or bcoh:BC6307_05690 or cdf:CD630_04680

5. Stachyose Fructohydrolase, EC 3.2.1.26
   Stachyose + H2O <=> Manninotriose + D-Fructose  (cytosol)
   Genes: bcoh:BC6307_05690

6. Raffinose Fructohydrolase, EC 3.2.1.26
   Melitose + H2O <=> Melibiose + D-Fructose  (cytosol)
   Genes: bcoh:BC6307_05690

7. ATP:D-tagatose-6-phosphate 1-phosphotransferase, EC 2.7.1.11, 2.7.1.144, 2.7.1.56
   D-Tagatose 6-phosphate + ATP <=> D-Tagatose 1,6-biphosphate + ADP + H+  (cytosol)
   Genes: cdf:CD630_31100 or cdf:CD630_33950 or cdf:CD630_34510 or pdc:CDIF630_03359

8. D-Tagatose 1,6-Bisphosphate D-Glyceraldehyde-3-Phosphate-Lyase (Glycerone-Phosphate-Forming), EC 4.1.2.40
   D-Tagatose 1,6-biphosphate <=> Glycerone-phosphate + Glyceraldehyde3-phosphate  (cytosol)
   Genes: cdc:CD196_3224 or cdf:CD630_30740 or lgo:JCM16774_0618

9. CTP:D-Tagatose 6-phosphate 1-phosphotransferase, EC 2.7.1.11
   CTP + D-Tagatose 6-phosphate <=> H+ + CDP + D-Tagatose 1,6-biphosphate  (cytosol)
   Genes: cdf:CD630_33950 or pdc:CDIF630_03359

10. ITP:D-Tagatose 6-phosphate 1-phosphotransferase, EC 2.7.1.11
   ITP + D-Tagatose 6-phosphate <=> IDP + H+ + D-Tagatose 1,6-biphosphate  (cytosol)
   Genes: cdf:CD630_33950 or pdc:CDIF630_03359

11. UTP:D-Tagatose 6-phosphate 1-phosphotransferase, EC 2.7.1.11
   UTP + D-Tagatose 6-phosphate <=> UDP + H+ + D-Tagatose 1,6-biphosphate  (cytosol)
   Genes: cdf:CD630_33950 or pdc:CDIF630_03359

12. 4-epimerase, EC 5.1.3.2
   UDP-glucose <=> UDP-galactose  (cytosol)
   Genes: cdc:CD196_2555

13. UDPglucose:alpha-D-galactose-1-phosphate uridylyltransferase, EC 2.7.7.12
   D-Galactose 1-phosphate + UDP-glucose <=> UDP-galactose + Glucose-1-phosphate  (cytosol)
   Genes: cdc:CD196_1203

Subsystem: Galactose metabolism